acaldus (SophiaSantos/DesignOptimizationMicrobialCommunities): Valine, leucine and isoleucine biosynthesis
Organism: an organism or community that the file does not name
13 reactions.
The model file names no subsystems; reactions are grouped by the subsystem or pathway that their identifiers have in BiGG, VMH, KEGG or MetaCyc, so a group may be only a fragment of its pathway.

1. Pyruvate + 2-Oxobutanoate => (S)-2-Aceto-2-hydroxybutanoate + CO2 (R08648__cytop)
   2-Oxobutanoate + Pyruvate → (S)-2-Aceto-2-hydroxybutanoate + CO2  (cytoplasmic)

2. (S)-2-Aceto-2-hydroxybutanoate <=> (R)-3-Hydroxy-3-methyl-2-oxopentanoate (R05069__cytop)
   (S)-2-Aceto-2-hydroxybutanoate ⇌ (R)-3-Hydroxy-3-methyl-2-oxopentanoate  (cytoplasmic)

3. (R)-3-Hydroxy-3-methyl-2-oxopentanoate + NADPH + H+ => (R)-2,3-Dihydroxy-3-methylpentanoate + NADP+ (R05068__cytop)
   NADPH + (R)-3-Hydroxy-3-methyl-2-oxopentanoate + H+ → NADP+ + (R)-2,3-Dihydroxy-3-methylpentanoate  (cytoplasmic)

4. (R)-2,3-Dihydroxy-3-methylpentanoate => (S)-3-Methyl-2-oxopentanoic acid + H2O (R05070__cytop)
   (R)-2,3-Dihydroxy-3-methylpentanoate → (S)-3-Methyl-2-oxopentanoic acid + H2O  (cytoplasmic)

5. 2 Pyruvate => (S)-2-Acetolactate + CO2 (R00226__cytop)
   2 Pyruvate → (S)-2-Acetolactate + CO2  (cytoplasmic)

6. (S)-2-Acetolactate <=> 3-Hydroxy-3-methyl-2-oxobutanoic acid (R05071__cytop)
   (S)-2-Acetolactate ⇌ 3-Hydroxy-3-methyl-2-oxobutanoic acid  (cytoplasmic)

7. 3-Hydroxy-3-methyl-2-oxobutanoic acid + NADPH + H+ => (R)-2,3-Dihydroxy-3-methylbutanoate + NADP+ (R04440__cytop)
   NADPH + 3-Hydroxy-3-methyl-2-oxobutanoic acid + H+ → NADP+ + (R)-2,3-Dihydroxy-3-methylbutanoate  (cytoplasmic)

8. (R)-2,3-Dihydroxy-3-methylbutanoate => 3-Methyl-2-oxobutanoic acid + H2O (R04441__cytop)
   (R)-2,3-Dihydroxy-3-methylbutanoate → H2O + 3-Methyl-2-oxobutanoic acid  (cytoplasmic)

9. Acetyl-CoA + 3-Methyl-2-oxobutanoic acid + H2O => alpha-Isopropylmalate + CoA (R01213__cytop)
   H2O + 3-Methyl-2-oxobutanoic acid + Acetyl-CoA → CoA + alpha-Isopropylmalate  (cytoplasmic)

10. alpha-Isopropylmalate <=> 2-Isopropylmaleate + H2O (R03968__cytop)
   alpha-Isopropylmalate ⇌ H2O + 2-Isopropylmaleate  (cytoplasmic)

11. 2-Isopropylmaleate + H2O <=> (2R,3S)-3-Isopropylmalate (R04001__cytop)
   H2O + 2-Isopropylmaleate ⇌ (2R,3S)-3-Isopropylmalate  (cytoplasmic)

12. (2R,3S)-3-Isopropylmalate + NAD+ => (2S)-2-Isopropyl-3-oxosuccinate + NADH + H+ (R04426__cytop)
   (2R,3S)-3-Isopropylmalate + NAD+ → (2S)-2-Isopropyl-3-oxosuccinate + NADH + H+  (cytoplasmic)

13. (2S)-2-Isopropyl-3-oxosuccinate => 4-Methyl-2-oxopentanoate + CO2 (R01652__cytop)
   (2S)-2-Isopropyl-3-oxosuccinate → CO2 + 4-Methyl-2-oxopentanoate  (cytoplasmic)